Anaplerotic Reactions in an organism or community that the file does not name
Subsystem of SRR9275259.asm1 (Gibbons-Lab/2021_microbiome_course_data), a genome-scale metabolic model of an organism or community that the file does not name. It holds 4 reactions and 5 genes.
The model file names no subsystems; reactions are grouped by the subsystem or pathway that their identifiers have in BiGG, VMH, KEGG or MetaCyc, so a group may be only a fragment of its pathway.

- L-Malate + NADP+ => CO2 + NADPH + Pyruvate in the cytosol. Malic enzyme (NADP) (EC 1.1.1.40), encoded by k141_1464_379. Rhea 18253, 18254; KEGG R00216; MetaNetX MNXR101443.
- H2O + Diphosphate => H+ + 2 Phosphate in the cytosol. Inorganic diphosphatase (EC 3.6.1.1), encoded by k141_1464_334 or k141_1617_15 or k141_456_1. Rhea 24576, 24577; KEGG R00004; MetaNetX MNXR100808.
- H2O + Inorganic triphosphate => H+ + Phosphate + Diphosphate in the cytosol. Inorganic triphosphatase (EC 3.6.1.25), encoded by k141_1464_334. Rhea 14157, 14158; KEGG R00138; MetaNetX MNXR103069.
- CO2 + H2O + Phosphoenolpyruvate => H+ + Oxaloacetate + Phosphate in the cytosol. Phosphoenolpyruvate carboxylase (EC 4.1.1.31), encoded by k141_277_20. Rhea 23072, 23073; KEGG R00345; MetaNetX MNXR103096.